Cardiolipin Biosynthesis CL(18:0/18:4(6Z,9Z,12Z,15Z)/20:2(11Z,14Z)/16:0) (SMP0290269)

Organism: Mus musculus
Category: Metabolite Pathway / Metabolic

Description:
Cardiolipin (CL) is an important component of the inner mitochondrial membrane where it constitutes about 20% of the total lipid composition. It is essential for the optimal function of numerous enzymes that are involved in mitochondrial energy metabolism (Wikipedia). Cardiolipin biosynthesis occurs mainly in the mitochondria, but there also exists an alternative synthesis route for CDP-diacylglycerol that takes place in the endoplasmic reticulum. This second route may supplement this pathway. All membrane-localized enzymes are coloured dark green in the image. First, dihydroxyacetone phosphate (or glycerone phosphate) from glycolysis is used by the cytosolic enzyme glycerol-3-phosphate dehydrogenase [NAD(+)] to synthesize sn-glycerol 3-phosphate. Second, the mitochondrial outer membrane enzyme glycerol-3-phosphate acyltransferase esterifies an acyl-group to the sn-1 position of sn-glycerol 3-phosphate to form 1-acyl-sn-glycerol 3-phosphate (lysophosphatidic acid or LPA). Third, the enzyme 1-acyl-sn-glycerol-3-phosphate acyltransferase converts LPA into phosphatidic acid (PA or 1,2-diacyl-sn-glycerol 3-phosphate) by esterifying an acyl-group to the sn-2 position of the glycerol backbone. PA is then transferred to the inner mitochondrial membrane to continue cardiolipin synthesis. Fourth, magnesium-dependent phosphatidate cytidylyltransferase catalyzes the conversion of PA into CDP-diacylglycerol. Fifth, CDP-diacylglycerol--glycerol-3-phosphate 3-phosphatidyltransferase synthesizes phosphatidylglycerophosphate (PGP). Sixth, phosphatidylglycerophosphatase and protein-tyrosine phosphatase dephosphorylates PGP to form phosphatidylglycerol (PG). Last, cardiolipin synthase catalyzes the synthesis of cardiolipin by transferring a phosphatidyl group from a second CDP-diacylglycerol to PG. It requires a divalent metal cation cofactor.

Reactions among these elements:
1. Dihydroxyacetone phosphate + NADH => Glycerol 3-phosphate + NAD; catalysed by Glycerol-3-phosphate dehydrogenase [NAD(+)], cytoplasmic (Gpd1)
2. LysoPA(18:0/0:0) + Stearidonoyl-CoA => Coenzyme A + PA(18:0/18:4(6Z,9Z,12Z,15Z)); catalysed by 1-Acyl-sn-glycerol-3-phosphate acyltransferase epsilon

Proteins:
Glycerol-3-phosphate dehydrogenase [NAD(+)], cytoplasmic (Gpd1, P13707); Glycerol-3-phosphate dehydrogenase [NAD(+)], cytoplasmic (Gpd1, Q5DTS5); 1-Acyl-sn-glycerol-3-phosphate acyltransferase epsilon (Agpat5, Q9D1E8); 1-acyl-sn-glycerol-3-phosphate acyltransferase epsilon (Agpat5, Q8CGN6); Phosphatidate cytidylyltransferase 2 (Cds2, Q99L43); Phosphatidate cytidylyltransferase 2 (Cds2, Q6NSU1); CDP-diacylglycerol--glycerol-3-phosphate 3-phosphatidyltransferase, mitochondrial (Pgs1, Q8BHF7); CDP-diacylglycerol--glycerol-3-phosphate 3-phosphatidyltransferase, mitochondrial (Pgs1, Q8R4R7); Phosphatidylglycerophosphatase and protein-tyrosine phosphatase 1 (Ptpmt1, Q66GT5); Phosphatidylglycerophosphatase and protein-tyrosine phosphatase 1 (Ptpmt1, Q9D622); Glycerol-3-phosphate acyltransferase; Cardiolipin synthase

Genes in the diagram:
Gpam, Crls1

Metabolites:
Coenzyme A; Cytidine monophosphate; Cytidine triphosphate; Dihydroxyacetone phosphate; Glycerol 3-phosphate; Heptadecanoyl-CoA; Hydrogen Ion; LysoPA(18:0/0:0); NAD; NADH; PA(18:0/18:4(6Z,9Z,12Z,15Z)); PG(16:0/16:0); Phosphate; Pyrophosphate; Stearidonoyl-CoA; Water

References:
PMID 3027100, PMID 3755721, PMID 3015943, PMID 1721057, PMID 16682971, PMID 16141072